One subsystem of AGORA2 Salmonella enterica subsp enterica serovar Agona str 24 H 04, a genome-scale metabolic model of Salmonella enterica subsp enterica serovar Agona str 24 H 04, version 2.01: 13 reactions and 24 genes.

1. Alanyl Aminopeptidase (Cys-Gly), EC 3.4.11.1, 3.4.11.2, 3.4.11.23, 3.4.13.-, 3.4.13.18
   L-cysteinylglycine + H2O -> L-cysteine + Glycine  (cytosol)
   Genes: (WP_001018214.1 or SA24_RS27690) or SA24_RS25685 or SA24_RS24315 or SA24_RS25530 or SA24_RS12350 or (SA24_RS14130 or WP_000133541.1) or (SA24_RS12350 or SA24_RS17750)

2. Gamma-Glutamylcysteine Synthetase, EC 6.3.2.2
   ATP + L-cysteine + L-glutamate -> ADP + gamma-L-Glutamyl-L-cysteine + H+ + phosphate  (cytosol)
   Genes: SA24_RS12485 or WP_001196911.1 or WP_000611821.1

3. Glutathione Synthetase, EC 6.3.2.3
   ATP + gamma-L-Glutamyl-L-cysteine + Glycine -> ADP + Reduced glutathione + H+ + phosphate  (cytosol)
   Genes: SA24_RS08510 or WP_000593248.1

4. Glutathione: 15-HPETE oxidoreductase
   15(S)-HPETE(1-) + 2 Reduced glutathione <-> Oxidized glutathione + H2O + (15S)-15-Hydroxy-5,8,11-cis-13-trans-eicosatetraenoate  (cytosol)
   Genes: WP_001181566.1 or SA24_RS10965

5. glutathione disulfide reductase, EC 1.8.1.7
   2 Reduced glutathione + NADP+ <-> Oxidized glutathione + H+ + NADPH  (cytosol)
   Genes: SA24_RS13350

6. Glutathione Peroxidase, EC 1.11.1.9
   2 Reduced glutathione + Hydrogen peroxide -> Oxidized glutathione + 2 H2O  (cytosol)
   Genes: (WP_001181566.1 or SA24_RS10965) or (SA24_RS10965 or WP_001181566.1)

7. Glutathione:poly(4-glutamyl-cysteinyl)glycine 4-glutamylcysteinyltransferase
   (gamma-Glutamylcysteine)n-glycine + Reduced glutathione <-> [Glu(-Cys)]n+1-Gly + Glycine  (cytosol)
   Genes: WP_000805111.1

8. (5-L-Glutamyl)-L-Amino-Acid 5-Glutamyltransferase (Cyclizing), EC 2.3.2.4
   gamma-L-Glutamyl-L-cysteine -> 5-oxoprolinate + L-cysteine  (cytosol)
   Genes: WP_001219167.1

9. 5-Oxoproline Amidohydrolase (ATP-Hydrolysing) (Ir), EC 3.5.2.9
   5-oxoprolinate + ATP + 2 H2O -> ADP + L-glutamate + H+ + phosphate  (cytosol)
   Genes: WP_000105550.1 or SA24_RS08430

10. (5-Glutamyl)-peptide:amino-acid 5-glutamyltransferase, EC 2.3.2.2
   L-3-Cyanoalanine + L-glutamate + H+ <-> gamma-Glutamyl-beta-cyanoalanine + H2O  (cytosol)
   Genes: SA24_RS13135

11. (5-Glutamyl)-peptide:amino-acid 5-glutamyltransferase, EC 2.3.2.2
   L-3-Cyanoalanine + L-glutamate + 2 H+ -> gamma-Glutamyl-3-aminopropiononitrile + CO2 + H2O  (cytosol)
   Genes: SA24_RS13135

12. Gamma-glutamyltransferase, EC 2.3.2.2
   L-cysteinylglycine + L-glutamate -> Reduced glutathione + H2O  (cytosol)
   Genes: SA24_RS13135

13. trypanothione:hydroperoxide oxidoreductase
   N1,N8-Bis(glutathionyl)spermidine + Hydroperoxide <-> H2O + ROH + Trypanothione disulfide  (cytosol)
   Genes: WP_001068686.1 or WP_000152297.1

Subsystem: Glutathione metabolism